One subsystem of AGORA2 Streptococcus sobrinus NIDR 6715 7, a genome-scale metabolic model of Streptococcus sobrinus NIDR 6715 7, version 2.01: 4 reactions and 3 genes.

1. N-acetylglutamate synthase, EC 2.3.1.1
   Acetyl-CoA + L-glutamate → N-acetyl-L-glutamate(2-) + Coenzyme A + proton  (cytosol)
   Genes: DLJ51_RS07285
   MetaNetX MNXR30582

2. N-acetyl-g-glutamyl-phosphate reductase, EC 1.2.1.38
   2-acetamido-5-oxopentanoate + Nicotinamide adenine dinucleotide phosphate + hydrogenphosphate ⇌ N-acetyl-L-gamma-glutamyl phosphate(3-) + proton + Nicotinamide adenine dinucleotide phosphate - reduced  (cytosol)
   Genes: DLJ51_RS07290
   MetaNetX MNXR571

3. L-Glutamate 5-Semialdehyde Dehydratase (Spontaneous)
   L-Glutamate 5-semialdehyde → 1-Pyrroline-5-carboxylate + Water + proton  (cytosol)
   Rhea 28237; KEGG R03314; MetaNetX MNXR99897

4. ornithine carbamoyltransferase, EC 2.1.3.3
   Carbamoyl phosphate + Ornithine ⇌ L-citrulline + proton + hydrogenphosphate  (cytosol)
   Genes: DLJ51_RS08095
   MetaNetX MNXR51003

Subsystem: Urea cycle